A KEGG organism pathway
Organism: Cyanobacterium sp. DS4 (Prokaryotes > Bacteria > Cyanobacteriota > Cyanobacterium)
The steps and any description are KEGG's general ones. This genome's genes are matched to them by orthology.
Only part of this genome's gene assignments is listed here. (part 1 of 2)

## Reaction sequence 1 (genes listed for only part of it)
1. Pyruvate <=> (S)-2-Acetolactate. (S)-2-Acetolactate + CO2 <=> 2 Pyruvate (R00226, EC 2.2.1.6). Catalysed by acetolactate synthase I/III small subunit: ilvN (Dongsha4_00945).
2. (S)-2-Acetolactate <=> 3-Hydroxy-3-methyl-2-oxobutanoic acid (R05071, EC 1.1.1.86). Catalysed by ketol-acid reductoisomerase: ilvC (Dongsha4_14580).
3. 3-Hydroxy-3-methyl-2-oxobutanoic acid <=> (R)-2,3-Dihydroxy-3-methylbutanoate. (R)-2,3-Dihydroxy-3-methylbutanoate + NADP+ <=> 3-Hydroxy-3-methyl-2-oxobutanoic acid + NADPH + H+ (R04440, EC 1.1.1.86). Catalysed by ketol-acid reductoisomerase: ilvC.
Alternative to steps 2-3: (S)-2-Acetolactate => (R)-2,3-Dihydroxy-3-methylbutanoate. (R)-2,3-Dihydroxy-3-methylbutanoate + NADP+ <=> (S)-2-Acetolactate + NADPH + H+ (R04439, EC 1.1.1.86). Catalysed by ketol-acid reductoisomerase: ilvC.
4. (R)-2,3-Dihydroxy-3-methylbutanoate <=> 3-Methyl-2-oxobutanoic acid. (R)-2,3-Dihydroxy-3-methylbutanoate <=> 3-Methyl-2-oxobutanoic acid + H2O (R04441, EC 4.2.1.9). Catalysed by dihydroxy-acid dehydratase: ilvD (Dongsha4_13575).
5. 3-Methyl-2-oxobutanoic acid <=> L-Valine. Reaction R01214.
6. New starting compound: 2-Oxobutanoate <=> (S)-2-Aceto-2-hydroxybutanoate. Pyruvate + 2-Oxobutanoate <=> (S)-2-Aceto-2-hydroxybutanoate + CO2 (R08648, EC 2.2.1.6). Catalysed by acetolactate synthase I/III small subunit: ilvN.
7. (S)-2-Aceto-2-hydroxybutanoate <=> (R)-3-Hydroxy-3-methyl-2-oxopentanoate (R05069, EC 1.1.1.86). Catalysed by ketol-acid reductoisomerase: ilvC.
8. (R)-3-Hydroxy-3-methyl-2-oxopentanoate <=> (R)-2,3-Dihydroxy-3-methylpentanoate. (R)-2,3-Dihydroxy-3-methylpentanoate + NADP+ <=> (R)-3-Hydroxy-3-methyl-2-oxopentanoate + NADPH + H+ (R05068, EC 1.1.1.86). Catalysed by ketol-acid reductoisomerase: ilvC.
9. (R)-2,3-Dihydroxy-3-methylpentanoate <=> (S)-3-Methyl-2-oxopentanoic acid. (R)-2,3-Dihydroxy-3-methylpentanoate <=> (S)-3-Methyl-2-oxopentanoic acid + H2O (R05070, EC 4.2.1.9). Catalysed by dihydroxy-acid dehydratase: ilvD.
10. (S)-3-Methyl-2-oxopentanoic acid <=> L-Isoleucine. Reaction R02199.

## Reaction sequence 2 (genes listed for only part of it)
1. D-Glyceraldehyde 3-phosphate + Pyruvate <=> 1-Deoxy-D-xylulose 5-phosphate. Pyruvate + D-Glyceraldehyde 3-phosphate <=> 1-Deoxy-D-xylulose 5-phosphate + CO2 (R05636, EC 2.2.1.7). Catalysed by 1-deoxy-D-xylulose-5-phosphate synthase: dxs (Dongsha4_11640).
2. 1-Deoxy-D-xylulose 5-phosphate <=> 2-C-Methyl-D-erythritol 4-phosphate. 2-C-Methyl-D-erythritol 4-phosphate + NADP+ <=> 1-Deoxy-D-xylulose 5-phosphate + NADPH + H+ (R05688, EC 1.1.1.267). Catalysed by 1-deoxy-D-xylulose-5-phosphate reductoisomerase: dxr (Dongsha4_06230).
3. 2-C-Methyl-D-erythritol 4-phosphate <=> 4-(Cytidine 5'-diphospho)-2-C-methyl-D-erythritol. Reaction R05633.
4. 4-(Cytidine 5'-diphospho)-2-C-methyl-D-erythritol <=> 2-Phospho-4-(cytidine 5'-diphospho)-2-C-methyl-D-erythritol. 4-(Cytidine 5'-diphospho)-2-C-methyl-D-erythritol + ATP <=> 2-Phospho-4-(cytidine 5'-diphospho)-2-C-methyl-D-erythritol + ADP (R05634, EC 2.7.1.148). Catalysed by 4-diphosphocytidyl-2-C-methyl-D-erythritol kinase: ispE (Dongsha4_12680).
5. 2-Phospho-4-(cytidine 5'-diphospho)-2-C-methyl-D-erythritol <=> 2-C-Methyl-D-erythritol 2,4-cyclodiphosphate. 2-Phospho-4-(cytidine 5'-diphospho)-2-C-methyl-D-erythritol <=> 2-C-Methyl-D-erythritol 2,4-cyclodiphosphate + CMP (R05637, EC 4.6.1.12). Catalysed by 2-C-methyl-D-erythritol 2,4-cyclodiphosphate synthase: ispF (Dongsha4_07560).
6. 2-C-Methyl-D-erythritol 2,4-cyclodiphosphate <=> 1-Hydroxy-2-methyl-2-butenyl 4-diphosphate. 2-C-Methyl-D-erythritol 2,4-cyclodiphosphate + 2 Reduced ferredoxin <=> 1-Hydroxy-2-methyl-2-butenyl 4-diphosphate + H2O + 2 Oxidized ferredoxin (R08689, EC 1.17.7.1). Catalysed by (E)-4-hydroxy-3-methylbut-2-enyl-diphosphate synthase: ispG (Dongsha4_02080). Alternatively: 1-Hydroxy-2-methyl-2-butenyl 4-diphosphate + H2O + Oxidized flavodoxin <=> 2-C-Methyl-D-erythritol 2,4-cyclodiphosphate + Reduced flavodoxin (R10859, EC 1.17.7.3). Catalysed by (E)-4-hydroxy-3-methylbut-2-enyl-diphosphate synthase: ispG.
7. 1-Hydroxy-2-methyl-2-butenyl 4-diphosphate <=> Isopentenyl diphosphate. Reaction R05884.
8. Isopentenyl diphosphate <=> Dimethylallyl diphosphate (R01123, EC 5.3.3.2). Catalysed by isopentenyl-diphosphate Delta-isomerase: fni (Dongsha4_09815).

## Reaction sequence 3 (genes listed for only part of it)
1. L-Glutamate <=> L-Glutamyl-tRNA(Glu). tRNA(Glu) + L-Glutamate + ATP <=> L-Glutamyl-tRNA(Glu) + Diphosphate + AMP (R05578, EC 6.1.1.17). Catalysed by glutamyl-tRNA synthetase: gltX (Dongsha4_12460).
2. L-Glutamyl-tRNA(Glu) <=> (S)-4-Amino-5-oxopentanoate. Reaction R04109.
3. (S)-4-Amino-5-oxopentanoate <=> 5-Aminolevulinate. 5-Aminolevulinate <=> (S)-4-Amino-5-oxopentanoate (R02272, EC 5.4.3.8). Catalysed by glutamate-1-semialdehyde 2,1-aminomutase: hemL (Dongsha4_08230).
4. 5-Aminolevulinate <=> Porphobilinogen. 2 5-Aminolevulinate <=> Porphobilinogen + 2 H2O (R00036, EC 4.2.1.24). Catalysed by porphobilinogen synthase: hemB (Dongsha4_03395), hemB (Dongsha4_11295).
5. Porphobilinogen <=> Hydroxymethylbilane. 4 Porphobilinogen + H2O <=> Hydroxymethylbilane + 4 Ammonia (R00084, EC 2.5.1.61). Catalysed by hydroxymethylbilane synthase: hemC (Dongsha4_01390).
6. Hydroxymethylbilane <=> Uroporphyrinogen III. Reaction R03165.
7. Uroporphyrinogen III <=> Coproporphyrinogen III. Uroporphyrinogen III <=> Coproporphyrinogen III + 4 CO2 (R03197, EC 4.1.1.37). Catalysed by uroporphyrinogen decarboxylase: hemE (Dongsha4_11935).
8. Coproporphyrinogen III <=> Protoporphyrinogen IX. Coproporphyrinogen III + Oxygen <=> Protoporphyrinogen IX + 2 CO2 + 2 H2O (R03220, EC 1.3.3.3). Catalysed by coproporphyrinogen III oxidase: hemF (Dongsha4_06805), hemF (Dongsha4_06955).
9. Protoporphyrinogen IX => Protoporphyrin. Protoporphyrinogen IX + 3 Acceptor <=> Protoporphyrin + 3 Reduced acceptor (R12605, EC 1.3.99.-). Catalysed by protoporphyrinogen IX oxidase: hemJ (Dongsha4_06260).
10. Protoporphyrin <=> Heme. Reaction R00310.

## Reaction sequence 4 (genes listed for only part of it)
1. L-Aspartate <=> 4-Phospho-L-aspartate. Reaction R00480.
2. 4-Phospho-L-aspartate <=> L-Aspartate 4-semialdehyde. Reaction R02291.
3. L-Aspartate 4-semialdehyde <=> (2S,4S)-4-Hydroxy-2,3,4,5-tetrahydrodipicolinate. L-Aspartate 4-semialdehyde + Pyruvate <=> (2S,4S)-4-Hydroxy-2,3,4,5-tetrahydrodipicolinate + H2O (R10147, EC 4.3.3.7). Catalysed by 4-hydroxy-tetrahydrodipicolinate synthase: dapA (Dongsha4_09035).
4. (2S,4S)-4-Hydroxy-2,3,4,5-tetrahydrodipicolinate <=> 2,3,4,5-Tetrahydrodipicolinate. 2,3,4,5-Tetrahydrodipicolinate + NAD+ + H2O <=> (2S,4S)-4-Hydroxy-2,3,4,5-tetrahydrodipicolinate + NADH + H+ (R04198, EC 1.17.1.8). Catalysed by 4-hydroxy-tetrahydrodipicolinate reductase: dapB (Dongsha4_16050). Alternatively: 2,3,4,5-Tetrahydrodipicolinate + NADP+ + H2O <=> (2S,4S)-4-Hydroxy-2,3,4,5-tetrahydrodipicolinate + NADPH + H+ (R04199, EC 1.17.1.8). Catalysed by 4-hydroxy-tetrahydrodipicolinate reductase: dapB.
5. 2,3,4,5-Tetrahydrodipicolinate <=> LL-2,6-Diaminoheptanedioate. Reaction R07613.
6. LL-2,6-Diaminoheptanedioate <=> meso-2,6-Diaminoheptanedioate (R02735, EC 5.1.1.7). Catalysed by diaminopimelate epimerase: dapF (Dongsha4_08105).
7. meso-2,6-Diaminoheptanedioate <=> L-Lysine. meso-2,6-Diaminoheptanedioate <=> L-Lysine + CO2 (R00451, EC 4.1.1.20). Catalysed by diaminopimelate decarboxylase: lysA (Dongsha4_05765).

## Reaction sequence 5 (genes listed for only part of it)
1. Chorismate <=> Anthranilate. Chorismate + Ammonia <=> Anthranilate + Pyruvate + H2O (R00985, EC 4.1.3.27). Catalysed by anthranilate synthase component I: trpE (Dongsha4_09655). Alternatively: Chorismate + L-Glutamine <=> Anthranilate + Pyruvate + L-Glutamate (R00986, EC 4.1.3.27). Catalysed by anthranilate synthase component I: trpE.
2. Anthranilate <=> N-(5-Phospho-D-ribosyl)anthranilate. Reaction R01073.
3. N-(5-Phospho-D-ribosyl)anthranilate <=> 1-(2-Carboxyphenylamino)-1-deoxy-D-ribulose 5-phosphate. Reaction R03509.
4. 1-(2-Carboxyphenylamino)-1-deoxy-D-ribulose 5-phosphate <=> Indoleglycerol phosphate. Reaction R03508.
5. Indoleglycerol phosphate <=> L-Tryptophan. L-Serine + Indoleglycerol phosphate <=> L-Tryptophan + D-Glyceraldehyde 3-phosphate + H2O (R02722, EC 4.2.1.20). Catalysed by tryptophan synthase alpha chain: trpA (Dongsha4_16110).

## Reaction sequence 6 (genes listed for only part of it)
1. 3-Methyl-2-oxobutanoic acid + Acetyl-CoA <=> alpha-Isopropylmalate. Reaction R01213.
2. alpha-Isopropylmalate <=> (2R,3S)-3-Isopropylmalate. alpha-Isopropylmalate <=> 2-Isopropylmaleate + H2O (R03968, EC 4.2.1.33). Catalysed by 3-isopropylmalate/(R)-2-methylmalate dehydratase large subunit: leuC (Dongsha4_06615); 3-isopropylmalate/(R)-2-methylmalate dehydratase small subunit: leuD (Dongsha4_11580). Then: (2R,3S)-3-Isopropylmalate <=> 2-Isopropylmaleate + H2O (R04001, EC 4.2.1.33). Catalysed by 3-isopropylmalate/(R)-2-methylmalate dehydratase large subunit: leuC; 3-isopropylmalate/(R)-2-methylmalate dehydratase small subunit: leuD.
3. (2R,3S)-3-Isopropylmalate => 4-Methyl-2-oxopentanoate. (2R,3S)-3-Isopropylmalate + NAD+ <=> (2S)-2-Isopropyl-3-oxosuccinate + NADH + H+ (R04426, EC 1.1.1.85). Catalysed by 3-isopropylmalate dehydrogenase: leuB (Dongsha4_15980). Then: 4-Methyl-2-oxopentanoate + CO2 <=> (2S)-2-Isopropyl-3-oxosuccinate (R01652). Non-enzymatic.

## Reaction sequence 7 (genes listed for only part of it)
1. D-Glucose 1-phosphate <=> dTDP-glucose. Reaction R02328.
2. dTDP-glucose <=> dTDP-4-oxo-6-deoxy-D-glucose. dTDP-glucose <=> dTDP-4-oxo-6-deoxy-D-glucose + H2O (R06513, EC 4.2.1.46). Catalysed by dTDP-glucose 4,6-dehydratase: rfbB (Dongsha4_01750).
3. dTDP-4-oxo-6-deoxy-D-glucose <=> dTDP-4-dehydro-beta-L-rhamnose (R06514, EC 5.1.3.13). Catalysed by dTDP-4-dehydrorhamnose 3,5-epimerase: rfbC (Dongsha4_02090).
4. dTDP-4-dehydro-beta-L-rhamnose <=> dTDP-L-rhamnose. dTDP-L-rhamnose + NADP+ <=> dTDP-4-dehydro-beta-L-rhamnose + NADPH + H+ (R02777, EC 1.1.1.133). Catalysed by dTDP-4-dehydrorhamnose reductase: rfbD (Dongsha4_17170).

## Reaction sequence 8 (genes listed for only part of it)
1. Ammonia <=> L-Glutamine. Reaction R00253.
2. L-Glutamine <=> Carbamoyl phosphate. 2 ATP + L-Glutamine + HCO3- + H2O <=> 2 ADP + Orthophosphate + L-Glutamate + Carbamoyl phosphate (R00575, EC 6.3.5.5). Catalysed by carbamoyl-phosphate synthase large subunit: carB (Dongsha4_07595); carbamoyl-phosphate synthase small subunit: carA (Dongsha4_03080).
3. Carbamoyl phosphate <=> L-Citrulline. Carbamoyl phosphate + L-Ornithine <=> Orthophosphate + L-Citrulline (R01398, EC 2.1.3.3). Catalysed by ornithine carbamoyltransferase: argF (Dongsha4_07665).
4. L-Citrulline <=> N-(L-Arginino)succinate. Reaction R01954.
5. N-(L-Arginino)succinate <=> L-Arginine. N-(L-Arginino)succinate <=> Fumarate + L-Arginine (R01086, EC 4.3.2.1). Catalysed by argininosuccinate lyase: argH (Dongsha4_06035).
6. L-Arginine <=> CO2 + Ammonia. Reaction R13308.

## Reaction sequence 9 (genes listed for only part of it)
1. 5-Phospho-alpha-D-ribose 1-diphosphate <=> 1-(5-Phospho-D-ribosyl)-ATP. 1-(5-Phospho-D-ribosyl)-ATP + Diphosphate <=> ATP + 5-Phospho-alpha-D-ribose 1-diphosphate (R01071, EC 2.4.2.17). Catalysed by ATP phosphoribosyltransferase: hisG (Dongsha4_08125).
2. 1-(5-Phospho-D-ribosyl)-ATP <=> Phosphoribosyl-AMP. 1-(5-Phospho-D-ribosyl)-ATP + H2O <=> Phosphoribosyl-AMP + Diphosphate (R04035, EC 3.6.1.31). Catalysed by phosphoribosyl-AMP cyclohydrolase / phosphoribosyl-ATP pyrophosphohydrolase: hisIE (Dongsha4_02110).
3. Phosphoribosyl-AMP <=> 5-(5-Phospho-D-ribosylaminoformimino)-1-(5-phosphoribosyl)-imidazole-4-carboxamide. Phosphoribosyl-AMP + H2O <=> 5-(5-Phospho-D-ribosylaminoformimino)-1-(5-phosphoribosyl)-imidazole-4-carboxamide (R04037, EC 3.5.4.19). Catalysed by phosphoribosyl-AMP cyclohydrolase / phosphoribosyl-ATP pyrophosphohydrolase: hisIE.
4. 5-(5-Phospho-D-ribosylaminoformimino)-1-(5-phosphoribosyl)-imidazole-4-carboxamide <=> N-(5'-Phospho-D-1'-ribulosylformimino)-5-amino-1-(5''-phospho-D-ribosyl)-4-imidazolecarboxamide (R04640, EC 5.3.1.16). Catalysed by phosphoribosylformimino-5-aminoimidazole carboxamide ribotide isomerase: hisA (Dongsha4_04420).
5. N-(5'-Phospho-D-1'-ribulosylformimino)-5-amino-1-(5''-phospho-D-ribosyl)-4-imidazolecarboxamide <=> D-erythro-1-(Imidazol-4-yl)glycerol 3-phosphate. N-(5'-Phospho-D-1'-ribulosylformimino)-5-amino-1-(5''-phospho-D-ribosyl)-4-imidazolecarboxamide + L-Glutamine <=> D-erythro-1-(Imidazol-4-yl)glycerol 3-phosphate + 1-(5'-Phosphoribosyl)-5-amino-4-imidazolecarboxamide + L-Glutamate (R04558, EC 4.3.2.10). Catalysed by imidazole glycerol-phosphate synthase subunit HisF: hisF (Dongsha4_00225); imidazole glycerol-phosphate synthase subunit HisH: hisH (Dongsha4_11130).
6. D-erythro-1-(Imidazol-4-yl)glycerol 3-phosphate <=> 3-(Imidazol-4-yl)-2-oxopropyl phosphate. Reaction R03457.
7. 3-(Imidazol-4-yl)-2-oxopropyl phosphate <=> L-Histidinol phosphate. Reaction R03243.
8. L-Histidinol phosphate <=> L-Histidinol. Reaction R03013.
9. L-Histidinol <=> L-Histidinal. L-Histidinol + NAD+ <=> L-Histidinal + NADH + H+ (R03012, EC 1.1.1.23). Catalysed by histidinol dehydrogenase: hisD (Dongsha4_13780).
10. L-Histidinal <=> L-Histidine. L-Histidinal + H2O + NAD+ <=> L-Histidine + NADH + H+ (R01163, EC 1.1.1.23). Catalysed by histidinol dehydrogenase: hisD.

## Reaction sequence 10 (genes listed for only part of it)
1. Phosphoenolpyruvate + D-Erythrose 4-phosphate <=> 2-Dehydro-3-deoxy-D-arabino-heptonate 7-phosphate. Phosphoenolpyruvate + D-Erythrose 4-phosphate + H2O <=> 2-Dehydro-3-deoxy-D-arabino-heptonate 7-phosphate + Orthophosphate (R01826, EC 2.5.1.54). Catalysed by 3-deoxy-7-phosphoheptulonate synthase: aroF (Dongsha4_05750).
2. 2-Dehydro-3-deoxy-D-arabino-heptonate 7-phosphate <=> 3-Dehydroquinate. 2-Dehydro-3-deoxy-D-arabino-heptonate 7-phosphate <=> 3-Dehydroquinate + Orthophosphate (R03083, EC 4.2.3.4). Catalysed by 3-dehydroquinate synthase: aroB (Dongsha4_04540).
3. 3-Dehydroquinate <=> 3-Dehydroshikimate. 3-Dehydroquinate <=> 3-Dehydroshikimate + H2O (R03084, EC 4.2.1.10). Catalysed by 3-dehydroquinate dehydratase II: aroQ (Dongsha4_14075).
4. 3-Dehydroshikimate <=> Shikimate. Reaction R02413.
5. Shikimate <=> Shikimate 3-phosphate. Reaction R02412.
6. Shikimate 3-phosphate <=> 5-O-(1-Carboxyvinyl)-3-phosphoshikimate. Phosphoenolpyruvate + Shikimate 3-phosphate <=> Orthophosphate + 5-O-(1-Carboxyvinyl)-3-phosphoshikimate (R03460, EC 2.5.1.19). Catalysed by 3-phosphoshikimate 1-carboxyvinyltransferase: aroA (Dongsha4_13990).
7. 5-O-(1-Carboxyvinyl)-3-phosphoshikimate <=> Chorismate. 5-O-(1-Carboxyvinyl)-3-phosphoshikimate <=> Chorismate + Orthophosphate (R01714, EC 4.2.3.5). Catalysed by chorismate synthase: aroC (Dongsha4_05465).

## Reaction sequence 11 (genes listed for only part of it)
1. D-Glucose 1-phosphate <=> ADP-glucose. Reaction R00948.
2. ADP-glucose <=> Amylose. ADP-glucose + Amylose <=> ADP + Amylose (R02421, EC 2.4.1.21). Catalysed by starch synthase: glgA (Dongsha4_03570), glgA (Dongsha4_16045).
3. Amylose <=> Starch (R02110, EC 2.4.1.18). Catalysed by 1,4-alpha-glucan branching enzyme: Dongsha4_04635.
4. Starch <=> Maltodextrin. Starch + n H2O <=> (n+1) Maltodextrin (R11261, EC 3.2.1.68). Catalysed by isoamylase: glgX (Dongsha4_05415).
5. Maltodextrin <=> 1-alpha-D-[(1->4)-alpha-D-Glucosyl](n-1)-alpha-D-glucopyranoside. Reaction R01824.
6. 1-alpha-D-[(1->4)-alpha-D-Glucosyl](n-1)-alpha-D-glucopyranoside <=> alpha,alpha-Trehalose. Reaction R11256.

## Reaction sequence 12 (genes listed for only part of it)
1. Chorismate <=> Prephenate (R01715, EC 5.4.99.5). Catalysed by chorismate mutase: aroH (Dongsha4_12355).
2. Prephenate <=> Phenylpyruvate. Prephenate <=> Phenylpyruvate + H2O + CO2 (R01373, EC 4.2.1.51). Catalysed by prephenate dehydratase: pheA (Dongsha4_10915).
3. Phenylpyruvate <=> L-Phenylalanine. Reaction R00694.

## Further reactions
15-cis-Phytoene <=> 15,9'-dicis-Phytofluene. 15-cis-Phytoene + Plastoquinone <=> 15,9'-dicis-Phytofluene + Plastoquinol (R09653, EC 1.3.5.5). Catalysed by 15-cis-phytoene desaturase: pds (Dongsha4_13435).
15,9'-dicis-Phytofluene <=> 9,15,9'-tricis-zeta-Carotene. 15,9'-dicis-Phytofluene + Plastoquinone <=> 9,15,9'-tricis-zeta-Carotene + Plastoquinol (R09654, EC 1.3.5.5). Catalysed by 15-cis-phytoene desaturase: pds.
9,9'-dicis-zeta-Carotene <=> 7,9,9'-tricis-Neurosporene. 9,9'-dicis-zeta-Carotene + Quinone <=> 7,9,9'-tricis-Neurosporene + Hydroquinone (R09656, EC 1.3.5.6). Catalysed by zeta-carotene desaturase: zds (Dongsha4_03245).
7,9,9'-tricis-Neurosporene <=> 7,9,7',9'-tetracis-Lycopene. 7,9,9'-tricis-Neurosporene + Quinone <=> 7,9,7',9'-tetracis-Lycopene + Hydroquinone (R09658, EC 1.3.5.6). Catalysed by zeta-carotene desaturase: zds.
7,9,7',9'-tetracis-Lycopene <=> Lycopene (R07512, EC 5.2.1.13). Catalysed by prolycopene isomerase: crtH (Dongsha4_07645).
all-trans-Phytofluene <=> all-trans-zeta-Carotene. all-trans-Phytofluene + Acceptor <=> all-trans-zeta-Carotene + Reduced acceptor (R04787, EC 1.3.5.5). Catalysed by 15-cis-phytoene desaturase: pds.
all-trans-zeta-Carotene <=> all-trans-Neurosporene. all-trans-zeta-Carotene + Reduced acceptor + Oxygen <=> all-trans-Neurosporene + 2 H2O + Acceptor (R04798, EC 1.3.5.6). Catalysed by zeta-carotene desaturase: zds.
all-trans-Neurosporene <=> Lycopene. all-trans-Neurosporene + Reduced acceptor + Oxygen <=> Lycopene + Acceptor + 2 H2O (R04800, EC 1.3.5.6). Catalysed by zeta-carotene desaturase: zds.
Isochorismate <=> 2-Succinyl-5-enolpyruvyl-6-hydroxy-3-cyclohexene-1-carboxylate. Isochorismate + 2-Oxoglutarate <=> 2-Succinyl-5-enolpyruvyl-6-hydroxy-3-cyclohexene-1-carboxylate + CO2 (R08165, EC 2.2.1.9). Catalysed by 2-succinyl-5-enolpyruvyl-6-hydroxy-3-cyclohexene-1-carboxylate synthase: menD (Dongsha4_15025).
(1R,6R)-6-Hydroxy-2-succinylcyclohexa-2,4-diene-1-carboxylate <=> 2-Succinylbenzoate. 2-Succinylbenzoate + H2O <=> (1R,6R)-6-Hydroxy-2-succinylcyclohexa-2,4-diene-1-carboxylate (R04031, EC 4.2.1.113). Catalysed by o-succinylbenzoate synthase: menC (Dongsha4_18180).
2-Succinylbenzoyl-CoA <=> 1,4-Dihydroxy-2-naphthoyl-CoA. 2-Succinylbenzoyl-CoA <=> 1,4-Dihydroxy-2-naphthoyl-CoA + H2O (R07263, EC 4.1.3.36). Catalysed by naphthoate synthase: menB (Dongsha4_13840).
2-Carboxy-1,4-naphthoquinone + Phytyl diphosphate <=> 2-Phytyl-1,4-naphthoquinone. Phytyl diphosphate + 2-Carboxy-1,4-naphthoquinone <=> 2-Phytyl-1,4-naphthoquinone + Diphosphate + CO2 (R12255, EC 2.5.1.130). Catalysed by 2-carboxy-1,4-naphthoquinone phytyltransferase: menA (Dongsha4_10835).
Demethylphylloquinol <=> Phylloquinol. Demethylphylloquinol + S-Adenosyl-L-methionine <=> Phylloquinol + S-Adenosyl-L-homocysteine (R04994, EC 2.1.1.329). Catalysed by demethylphylloquinol methyltransferase: ubiE (Dongsha4_08145).
2-Phosphoglycolate <=> Glycolate. 2-Phosphoglycolate + H2O <=> Glycolate + Orthophosphate (R01334, EC 3.1.3.18). Catalysed by phosphoglycolate phosphatase: Dongsha4_02480.
Glycolate + Oxygen <=> Glyoxylate + Hydrogen peroxide (R00475, EC 1.1.3.15). Catalysed by glycolate dehydrogenase FAD-linked subunit: glcD (Dongsha4_14090).
D-Glycerate <=> 3-Phospho-D-glycerate. ATP + D-Glycerate <=> ADP + 3-Phospho-D-glycerate (R01514, EC 2.7.1.31). Catalysed by D-glycerate 3-kinase: Dongsha4_12320.
Glycine <=> Ammonia. Glycine + Tetrahydrofolate + NAD+ <=> 5,10-Methylenetetrahydrofolate + Ammonia + CO2 + NADH + H+ (R01221, EC 1.4.1.27). Catalysed by glycine cleavage system P protein (glycine dehydrogenase): gcvP (Dongsha4_04240); dihydrolipoyl dehydrogenase: lpdA (Dongsha4_12015); glycine cleavage system T protein (aminomethyltransferase): gcvT (Dongsha4_05695); glycine cleavage system H protein: gcvH (Dongsha4_18580).
GTP <=> 2,5-Diamino-6-(5-phospho-D-ribosylamino)pyrimidin-4(3H)-one. GTP + 4 H2O <=> Formate + 2,5-Diamino-6-(5-phospho-D-ribosylamino)pyrimidin-4(3H)-one + 2 Orthophosphate (R00425, EC 3.5.4.25). Catalysed by 3,4-dihydroxy 2-butanone 4-phosphate synthase / GTP cyclohydrolase II: ribA (Dongsha4_08280).
2,5-Diamino-6-(5-phospho-D-ribosylamino)pyrimidin-4(3H)-one <=> 5-Amino-6-(5'-phosphoribosylamino)uracil. 2,5-Diamino-6-(5-phospho-D-ribosylamino)pyrimidin-4(3H)-one + H2O <=> 5-Amino-6-(5'-phosphoribosylamino)uracil + Ammonia (R03459, EC 3.5.4.26). Catalysed by diaminohydroxyphosphoribosylaminopyrimidine deaminase / 5-amino-6-(5-phosphoribosylamino)uracil reductase: ribD (Dongsha4_02115).
5-Amino-6-(5'-phosphoribosylamino)uracil <=> 5-Amino-6-(5'-phospho-D-ribitylamino)uracil. 5-Amino-6-(5'-phospho-D-ribitylamino)uracil + NADP+ <=> 5-Amino-6-(5'-phosphoribosylamino)uracil + NADPH + H+ (R03458, EC 1.1.1.193). Catalysed by diaminohydroxyphosphoribosylaminopyrimidine deaminase / 5-amino-6-(5-phosphoribosylamino)uracil reductase: ribD.
D-Ribulose 5-phosphate <=> L-3,4-Dihydroxybutan-2-one 4-phosphate. D-Ribulose 5-phosphate <=> L-3,4-Dihydroxybutan-2-one 4-phosphate + Formate (R07281, EC 4.1.99.12). Catalysed by 3,4-dihydroxy 2-butanone 4-phosphate synthase / GTP cyclohydrolase II: ribA.

Name of this pathway: Biosynthesis of secondary metabolites - Cyanobacterium sp. DS4
KEGG pathway cyd01110
Class: Pathway map
